AGORA 1.03 Prevotella disiens JCM 6334 = ATCC 29426: Glycine, serine, alanine, and threonine metabolism
Organism: Prevotella disiens JCM 6334 = ATCC 29426
13 reactions and 16 genes.

reaction | equation | compartment | EC | gene rule | PMID
aspartate-semialdehyde dehydrogenase | L-Aspartate 4-semialdehyde + NADP+ + phosphate ⇌ 4-Phospho-L-aspartate + H+ + NADPH | cytosol | 1.2.1.11 | g.208292.CDS.642 or g.208292.CDS.642 | -
aspartate kinase | L-aspartate(1-) + ATP ⇌ 4-Phospho-L-aspartate + ADP | cytosol | 2.7.2.4 | g.208292.CDS.2171 | -
3-Phospho-D-glycerateNAD+ 2-oxidoreductase | 3-Phospho-D-glycerate + NAD+ ⇌ 3-phosphonatooxypyruvate(3-) + H+ + NADH | cytosol | - | g.208292.CDS.823 or g.208292.CDS.386 | -
Phosphoserine Transaminase | 3-phosphonatooxypyruvate(3-) + L-glutamate(1-) → 2-Oxoglutarate + O-Phospho-L-serine | cytosol | 2.6.1.52 | g.208292.CDS.298 | -
Phosphoserine Phosphatase (L-Serine) | H2O + O-Phospho-L-serine → phosphate + L-serine | cytosol | 3.1.3.3 | g.208292.CDS.177 or g.208292.CDS.815 | -
Glycine Hydroxymethyltransferase, Reversible | L-serine + 5,6,7,8-Tetrahydrofolate ⇌ Glycine + H2O + 5,10-Methylenetetrahydrofolate | cytosol | 2.1.2.1 | g.208292.CDS.1555 | -
glycine-cleavage complex | Glycine + H+ + Lipoylprotein → S-Aminomethyldihydrolipoylprotein + CO2 | cytosol | 1.4.4.2 | g.208292.CDS.60 or g.208292.CDS.171 | -
glycine cleavage complex | S-Aminomethyldihydrolipoylprotein + 5,6,7,8-Tetrahydrofolate → Dihydrolipolprotein + 5,10-Methylenetetrahydrofolate + Ammonium | cytosol | 2.1.2.10 | (g.208292.CDS.902 and g.208292.CDS.88) or g.208292.CDS.1535 | -
glycine-cleavage complex | Dihydrolipolprotein + NAD+ → H+ + Lipoylprotein + NADH | cytosol | 1.8.1.4 | g.208292.CDS.323 or (g.208292.CDS.902 and unknown gene) or (g.208292.CDS.902 and g.208292.CDS.171 and g.208292.CDS.60) | -
glycine C-acetyltransferase | Acetyl-CoA + Glycine ⇌ L-2-amino-3-oxobutanoic acid + CoA | cytosol | 2.3.1.29, 2.3.1.37 | g.208292.CDS.1525 | -
L-2-amino-3-oxobutanoate decarboxylation (spontaneous) | L-2-amino-3-oxobutanoic acid + H+ → ammonioacetone + CO2 | cytosol | 1.1.1.381 | unknown gene | -
L-threonine dehydrogenase | NAD+ + L-threonine → L-2-amino-3-oxobutanoic acid + H+ + NADH | cytosol | 1.1.1.103 | g.208292.CDS.1081 or g.208292.CDS.1081 | -
L-Threonine Deaminase | L-threonine → 2-Oxobutanoate + Ammonium | cytosol | 4.3.1.19 | - | -

Genes: g.208292.CDS.642, g.208292.CDS.2171, g.208292.CDS.60, g.208292.CDS.171, g.208292.CDS.902, g.208292.CDS.88, g.208292.CDS.1535, g.208292.CDS.323, g.208292.CDS.1555, g.208292.CDS.1525, g.208292.CDS.823, g.208292.CDS.386, g.208292.CDS.298, g.208292.CDS.177, g.208292.CDS.815, g.208292.CDS.1081